One subsystem of AGORA2 Escherichia coli DEC9D, a genome-scale metabolic model of Escherichia coli DEC9D, version 2.01: 30 reactions and 32 genes.

1. 3-deoxy-D-manno-octulosonic-acid 8-phosphate synthease, reversible, EC 2.5.1.55
   D-Arabinose 5-phosphate + Water + Phosphoenolpyruvate ⇌ 3-Deoxy-D-manno-octulosonate 8-phosphate + hydrogenphosphate  (cytosol)
   Genes: BD26_RS18250

2. 3-deoxy-manno-octulosonate-8-phosphatase, EC 3.1.3.45
   Water + 3-Deoxy-D-manno-octulosonate 8-phosphate → 3-Deoxy-D-manno-2-octulosonate + hydrogenphosphate  (cytosol)
   Genes: BD26_RS06995

3. 3-deoxy-manno-octulosonate cytidylyltransferase, EC 2.7.7.38
   CTP + 3-Deoxy-D-manno-2-octulosonate → CMP-3-deoxy-D-manno-octulosonate + Diphosphate  (cytosol)
   Genes: (BD26_RS19625 or WP_000011601.1) or (BD26_RS17295 or WP_000922446.1 or BD26_RS23575)

4. 3-deoxy-D-manno-octulosonic acid transferase, EC 2.4.99.13
   CMP-3-deoxy-D-manno-octulosonate + KDO-lipid IV(A) ⇌ CMP + proton + KDO(2)-lipid IV(A)  (cytosol)

5. Endotoxin Synthesis (lauroyl transferase), EC 2.3.1.-
   Dodecanoyl-ACP (n-C12:0ACP) + KDO(2)-lipid IV(A) → acyl carrier protein + KDO(2)-lipid IV(A) with laurate  (cytosol)
   Genes: BD26_RS11800 or BD26_RS14830 or BD26_RS19015

6. Endotoxin Synthesis (myristoyl transferase), EC 2.3.1.-
   KDO(2)-lipid IV(A) with laurate + Myristoyl-ACP (n-C14:0ACP) → acyl carrier protein + KDO(2)-lipid (A)  (cytosol)
   Genes: WP_001295501.1

7. heptosyltransferase I (LPS core synthesis), EC 2.4.1.-
   ADP-L-glycero-D-manno-heptose + KDO(2)-lipid (A) → ADP + proton + heptosyl-kdo2-lipidA  (cytosol)
   Genes: BD26_RS04920

8. heptosyltransferase II (LPS core synthesis), EC 2.4.1.-
   ADP-L-glycero-D-manno-heptose + heptosyl-kdo2-lipidA → ADP + proton + heptosyl-heptosyl-kdo2-lipidA  (cytosol)
   Genes: BD26_RS04925

9. LPS heptose kinase I (LPS core synthesis), EC 2.7.1.166
   ATP + heptosyl-heptosyl-kdo2-lipidA → ADP + proton + phospho-heptosyl-heptosyl-kdo2-lipidA  (cytosol)
   Genes: BD26_RS04895

10. heptosyltransferase III (LPS core synthesis), EC 2.4.1.-
   ADP-L-glycero-D-manno-heptose + phospho-heptosyl-heptosyl-kdo2-lipidA → ADP + proton + heptosyl-phospho-heptosyl-heptosyl-kdo2-lipidA  (cytosol)
   Genes: BD26_RS04885

11. LPS heptose kinase II (LPS core synthesis), EC 2.7.1.167
   ATP + heptosyl-phospho-heptosyl-heptosyl-kdo2-lipidA → ADP + proton + phospho-heptosyl-phospho-heptosyl-heptosyl-kdo2-lipidA  (cytosol)
   Genes: BD26_RS0127930

12. 3-deoxy-D-manno-octulosonic acid transferase III (LPS core biosynthesis), EC 2.4.99.12
   CMP-3-deoxy-D-manno-octulosonate + phospho-heptosyl-phospho-heptosyl-heptosyl-kdo2-lipidA → CMP + proton + kdo-phospho-heptosyl-phospho-heptosyl-heptosyl-kdo2-lipidA  (cytosol)

13. rhamnosyltransferase I (LPS core biosynthesis), EC 2.4.1.-
   dTDP-L-rhamnose + kdo-phospho-heptosyl-phospho-heptosyl-heptosyl-kdo2-lipidA → dTDP + proton + inner core oligosaccharide lipid A (E coli)  (cytosol)

14. glucosyltransferase I (LPS core synthesis), EC 2.4.1.-
   inner core oligosaccharide lipid A (E coli) + UDPglucose → glucosyl-inner core oligosaccharide lipid A + proton + UDP  (cytosol)
   Genes: BD26_RS04890

15. galactosyltransferase I (LPS core synthesis), EC 2.4.1.-
   glucosyl-inner core oligosaccharide lipid A + UDPglucose → galactosyl-glucosyl-inner core oligosaccharide lipid A + proton + UDP  (cytosol)

16. glucosyltransferase II (LPS core synthesis), EC 2.4.1.-
   galactosyl-glucosyl-inner core oligosaccharide lipid A + UDPglucose → glucosyl-galactosyl-glucosyl-inner core oligosaccharide lipid A + proton + UDP  (cytosol)
   Genes: BD26_RS04900

17. glucosyltransferase III (LPS core synthesis), EC 2.4.1.-
   glucosyl-galactosyl-glucosyl-inner core oligosaccharide lipid A + UDPglucose → glucosyl-glucosyl-galactosyl-glucosyl-inner core oligosaccharide lipid A + proton + UDP  (cytosol)

18. heptosyltransferase IV (LPS core synthesis), EC 2.4.1.56
   ADP-L-glycero-D-manno-heptose + glucosyl-glucosyl-galactosyl-glucosyl-inner core oligosaccharide lipid A → ADP + core oligosaccharide lipid A + proton  (cytosol)
   Genes: BD26_RS04910

19. 3-deoxy-D-manno-octulosonic acid transferase, EC 2.4.99.12
   CMP-3-deoxy-D-manno-octulosonate + 2,3,23-Tetrakis(beta-hydroxymyristoyl)-D-glucosaminyl-1,6-beta-D-glucosamine 1,4-bisphosphate → CMP + proton + KDO-lipid IV(A)  (cytosol)

20. sedoheptulose 7-phosphate isomerase (reversible), EC 5.3.1.-
   Sedoheptulose 7-phosphate ⇌ D-Glycero-D-manno-heptose 7-phosphate  (cytosol)

21. D-glycero-D-manno-heptose 7-phosphate kinase, EC 2.7.1.167, 2.7.7.70
   ATP + D-Glycero-D-manno-heptose 7-phosphate → ADP + D-Glycero-D-manno-heptose 1,7-bisphosphate + proton  (cytosol)

22. D-glycero-D-manno-heptose 1,7-bisphosphate phosphatase, EC 3.1.3.82, 3.1.3.83
   D-Glycero-D-manno-heptose 1,7-bisphosphate + Water → D-Glycero-D-manno-heptose 1-phosphate + hydrogenphosphate  (cytosol)
   Genes: BD26_RS23435

23. D-glycero-D-manno-hepose 1-phosphate adenyltransferase, EC 2.7.1.167, 2.7.7.70
   ATP + D-Glycero-D-manno-heptose 1-phosphate + proton → ADP-D-glycero-D-manno-heptose + Diphosphate  (cytosol)

24. ADP-D-glycero-D-manno-heptose epimerase, EC 5.1.3.20
   ADP-D-glycero-D-manno-heptose → ADP-L-glycero-D-manno-heptose  (cytosol)
   Genes: BD26_RS04930 or WP_001044128.1

25. dTDP-4-dehydrorhamnose reductase, reversible, EC 1.1.1.133
   dTDP-4-dehydro-6-deoxy-L-mannose(2-) + proton + Nicotinamide adenine dinucleotide phosphate - reduced ⇌ dTDP-L-rhamnose + Nicotinamide adenine dinucleotide phosphate  (cytosol)
   Genes: BD26_RS13760 or BD26_RS13760

26. UDP-3-O-acetylglucosamine deacetylase, EC 3.5.1.108
   Water + UDP-3-O-(3-hydroxytetradecanoyl)-N-acetylglucosamine → Acetate + UDP-3-O-(3-hydroxytetradecanoyl)-D-glucosamine  (cytosol)
   Genes: WP_000595482.1 or BD26_RS23955

27. UDP-3-O-(3-hydroxymyristoyl)glucosamine acyltransferase, EC 2.3.1.191
   (R)-3-Hydroxytetradecanoyl-[acyl-carrier protein] + UDP-3-O-(3-hydroxytetradecanoyl)-D-glucosamine → acyl carrier protein + proton + UDP-2,3-bis(3-hydroxytetradecanoyl)glucosamine  (cytosol)
   Genes: BD26_RS14865 or BD26_RS23555

28. Lipid A disaccaride synthase, EC 2.4.1.182
   2,3-Bis(3-hydroxytetradecanoyl)-beta-D-glucosaminyl 1-phosphate + UDP-2,3-bis(3-hydroxytetradecanoyl)glucosamine → proton + Lipid A Disaccharide + UDP  (cytosol)
   Genes: BD26_RS23540 or WP_000139659.1

29. Tetraacyldisaccharide 4kinase, EC 2.7.1.130
   ATP + Lipid A Disaccharide → ADP + proton + 2,3,23-Tetrakis(beta-hydroxymyristoyl)-D-glucosaminyl-1,6-beta-D-glucosamine 1,4-bisphosphate  (cytosol)
   Genes: WP_000570572.1 or BD26_RS19635

30. UDP-sugar hydrolase, EC 3.6.1.45
   Water + UDP-2,3-bis(3-hydroxytetradecanoyl)glucosamine → 2 proton + 2,3-Bis(3-hydroxytetradecanoyl)-beta-D-glucosaminyl 1-phosphate + UMP  (cytosol)
   Genes: BD26_RS21735

Subsystem: Lipopolysaccharide biosynthesis